220927.3 (emmamglass/ProbioticsAndWomensHealth): Steroid biosynthesis
Organism: Mycobacterium saskatchewanense
12 reactions and 3 genes.
The model file names no subsystems; reactions are grouped by the subsystem or pathway that their identifiers have in BiGG, VMH, KEGG or MetaCyc, so a group may be only a fragment of its pathway.
Identifiers like blag:BLTE_05860 are KEGG genes, often of other species, which seem to stand in for this genome's matching genes.

1. rxn07319, EC 1.3.1.72
   Isofucosterol + NADPH + H+ ⇌ Sitosterol + NADP  (cytosol)
   Genes: blag:BLTE_05860

2. rxn11682, EC 1.3.1.72
   7-Dehydrodesmosterol + NADPH + H+ ⇌ Provitamin D3 + NADP  (cytosol)
   Genes: blag:BLTE_05860

3. lanosterol delta24-reductase, EC 1.3.1.72
   NADPH + H+ + Lanosterol ⇌ 24,25-Dihydrolanosterol + NADP  (cytosol)
   Genes: blag:BLTE_05860

4. RXN66-28, EC 1.3.1.72
   Desmosterol + NADPH + H+ ⇌ NADP + Cholesterol  (cytosol)
   Genes: blag:BLTE_05860

5. R07493, EC 1.3.1.72
   24-Methylenecholesterol + NADPH + H+ ⇌ Campesterol + NADP  (cytosol)
   Genes: blag:BLTE_05860

6. rxn03007, EC 1.3.1.72
   Zymostenol + NADP ⇌ Zymosterol + NADPH + H+  (cytosol)
   Genes: blag:BLTE_05860

7. rxn11681, EC 1.3.1.72
   14-Demethyllanosterol + NADPH + H+ ⇌ 4,4-Dimethyl-5alpha-cholesta-8-en-3beta-ol + NADP  (cytosol)
   Genes: blag:BLTE_05860

8. C-8 sterol isomerase
   Fecosterol ⇌ Episterol  (cytosol)
   Genes: mmal:CKJ54_13225

9. 5alpha-cholest-7-en-3beta-ol, NAD(P)H:oxygen 5-oxidoreductase, EC 1.14.21.6
   NADP + Episterol ⇌ 5-Dehydroepisterol + NADPH + H+  (cytosol)
   Genes: hch:HCH_01597

10. R07491, EC 1.14.21.6, 1.3.3.-
   Episterol ⇌ 2 H+ + 5-Dehydroepisterol  (cytosol)
   Genes: hch:HCH_01597

11. rxn07317, EC 1.14.21.6
   delta7-Avenasterol ⇌ 5-Dehydroavenasterol + 2 H+  (cytosol)
   Genes: hch:HCH_01597

12. Delta7-Sterol-C5(6)-Desaturase, EC 1.14.21.6
   Lathosterol + NADPH + O2 + H+ → 2 H2O + NADP + Provitamin D3  (cytosol)
   Genes: hch:HCH_01597